Path2Models BMID000000142618: Sulfur metabolism
Organism: Brachyspira pilosicoli P43/6/78
2 reactions and 2 genes.
The model assigns no subsystems; reactions are grouped by the KEGG pathway of their KEGG reaction, so a group may be only a fragment of its pathway. Arrows are two-way because the pipeline did not curate directions.

reaction | equation | compartment | EC | gene rule | PMID
MNXR30965_i: O3-acetyl-L-serine:hydrogen-sulfide 2-amino-2-carboxyethyltransferase | acetate + L-cysteine zwitterion ⇌ O-acetyl-L-serine zwitterion + hydrogen sulfide | intracellular | 2.5.1.47, 2.5.1.49, 2.5.1.65, 4.2.99.8 | BPP43_01840 | -
MNXR4808_i: acetyl-CoA:L-serine O-acetyltransferase | CoA + O-acetyl-L-serine zwitterion ⇌ acetyl-CoA(4-) + L-serine | intracellular | 2.3.1.30 | BPP43_01845 | -